Peptide metabolism in Staphylococcus aureus 04 02981
Subsystem of AGORA2 Staphylococcus aureus 04 02981, a genome-scale metabolic model of Staphylococcus aureus 04 02981, version 2.01. It holds 18 reactions and 3 genes.

- L-alanyl-L-aspartate + H2O <=> L-alanine + L-aspartate in the cytosol. Hydrolysis of L-alanyl-L-aspartate (EC 3.4.11.23), encoded by SA2981_RS09945 or SA2981_RS04750 or SA2981_RS07875.
- L-alanyl-L-glutamine + H2O <=> L-alanine + L-glutamine in the cytosol. Hydrolysis of L-alanyl-L-glutamine (EC 3.4.11.23), encoded by SA2981_RS09945 or SA2981_RS04750 or SA2981_RS07875.
- L-alanyl-L-glutamate + H2O <=> L-alanine + L-glutamate in the cytosol. Hydrolysis of L-alanyl-L-glutamate (EC 3.4.11.23), encoded by SA2981_RS09945 or SA2981_RS04750 or SA2981_RS07875.
- L-alanylglycine + H2O <=> L-alanine + Glycine in the cytosol. Hydrolysis of L-alanylglycine (EC 3.4.11.23), encoded by SA2981_RS09945 or SA2981_RS04750 or SA2981_RS07875.
- L-alanyl-L-histidine + H2O <=> L-alanine + L-histidine in the cytosol. Hydrolysis of L-alanyl-L-histidine (EC 3.4.11.23), encoded by SA2981_RS09945 or SA2981_RS04750 or SA2981_RS07875.
- L-alanyl-L-leucine + H2O <=> L-alanine + L-leucine in the cytosol. Hydrolysis of L-alanyl-L-leucine (EC 3.4.11.23), encoded by SA2981_RS09945 or SA2981_RS04750 or SA2981_RS07875.
- L-alanyl-L-threonine + H2O <=> L-alanine + L-threonine in the cytosol. Hydrolysis of L-alanyl-L-threonine (EC 3.4.11.23), encoded by SA2981_RS09945 or SA2981_RS04750 or SA2981_RS07875.
- H2O + L-methionyl-L-alanine <=> L-alanine + L-methionine in the cytosol. Hydrolysis of L-methionyl-L-alanine (EC 3.4.11.23), encoded by SA2981_RS09945 or SA2981_RS04750 or SA2981_RS07875.
- Glycyl-L-methionine + H2O <=> Glycine + L-methionine in the cytosol. Hydrolysis of Glycyl-L-methionine (EC 3.4.11.23), encoded by SA2981_RS09945 or SA2981_RS04750 or SA2981_RS07875.
- Glycyl-L-asparagine + H2O <=> L-asparagine + Glycine in the cytosol. Hydrolysis of Glycyl-L-asparagine (EC 3.4.11.23), encoded by SA2981_RS09945 or SA2981_RS04750 or SA2981_RS07875.
- Glycyl-L-aspartate + H2O <=> L-aspartate + Glycine in the cytosol. Hydrolysis of Glycyl-L-aspartate (EC 3.4.11.23), encoded by SA2981_RS09945 or SA2981_RS04750 or SA2981_RS07875.
- Glycyl-L-glutamine + H2O <=> L-glutamine + Glycine in the cytosol. Hydrolysis of Glycyl-L-glutamine (EC 3.4.11.23), encoded by SA2981_RS09945 or SA2981_RS04750 or SA2981_RS07875.
- Glycyl-L-glutamate + H2O <=> L-glutamate + Glycine in the cytosol. Hydrolysis of Glycyl-L-glutamate (EC 3.4.11.23), encoded by SA2981_RS09945 or SA2981_RS04750 or SA2981_RS07875.
- Glycylleucine + H2O <=> Glycine + L-leucine in the cytosol. Hydrolysis of Glycylleucine (EC 3.4.11.2), encoded by SA2981_RS09945 or SA2981_RS04750 or SA2981_RS07875.
- Glycylphenylalanine + H2O <=> Glycine + L-phenylalanine in the cytosol. Hydrolysis of Glycylphenylalanine (EC 3.4.11.2), encoded by SA2981_RS09945 or SA2981_RS04750 or SA2981_RS07875.
- Glycylproline + H2O <=> Glycine + L-proline in the cytosol. Hydrolysis of Prolylglycine (EC 3.4.13.18), encoded by SA2981_RS09945 or SA2981_RS04750 or SA2981_RS07875.
- Glycyl-L-tyrosine + H2O <=> Glycine + L-tyrosine in the cytosol. Hydrolysis of Glycyl-L-tyrosine (EC 3.4.11.23), encoded by SA2981_RS09945 or SA2981_RS04750 or SA2981_RS07875.
- Gly-Cys + H2O => L-cysteine + Glycine in the cytosol. Gly-Cys aminopeptidase, encoded by SA2981_RS09945 or SA2981_RS04750 or SA2981_RS07875.